Path2Models BMID000000141063: Pentose phosphate pathway
Organism: Mycoplasma capricolum subsp. capricolum (strain California kid / ATCC 27343 / NCTC 10154)
14 reactions and 11 genes.
The model assigns no subsystems; reactions are grouped by the KEGG pathway of their KEGG reaction, so a group may be only a fragment of its pathway. Arrows are two-way because the pipeline did not curate directions.

1. D-fructose-1,6-bisphosphate D-glyceraldehyde-3-phosphate-lyase (glycerone-phosphate-forming), EC 4.1.2.13
   D-fructofuranose 1,6-bisphosphate(4-) <-> D-glyceraldehyde 3-phosphate + glycerone phosphate  (intracellular)
   Genes: fba
   KEGG R01068, R01070

2. D-glyceraldehyde 3-phosphate:NADP+ oxidoreductase, EC 1.2.1.9
   H2O + NADP(+) + D-glyceraldehyde 3-phosphate <-> 2 H(+) + 3-phospho-D-glycerate + NADPH  (intracellular)
   Genes: MCAP_RS02330
   KEGG R01058

3. 2-deoxy-D-ribose-5-phosphate acetaldehyde-lyase (D-glyceraldehyde-3-phosphate-forming), EC 4.1.2.4
   D-glyceraldehyde 3-phosphate + acetaldehyde <-> 2-deoxy-D-ribofuranose 5-phosphate(2-)  (intracellular)
   Genes: deoC
   KEGG R01066

4. Sedoheptulose-7-phosphate:D-glyceraldehyde-3-phosphate glycolaldehyde transferase, EC 2.2.1.1
   sedoheptulose 7-phosphate(2-) + D-glyceraldehyde 3-phosphate <-> D-xylulose 5-phosphate(2-) + D-ribose 5-phosphate  (intracellular)
   Genes: tkt
   KEGG R01641

5. ATP:D-ribose-5-phosphate diphosphotransferase, EC 2.7.6.1
   H(+) + AMP + 5-phosphoribosyl diphosphate <-> ATP + D-ribose 5-phosphate  (intracellular)
   Genes: MCAP_RS00530
   KEGG R01049

6. D-ribose-5-phosphate aldose-ketose-isomerase, EC 5.3.1.20, 5.3.1.6
   D-ribulose 5-phosphate(2-) <-> D-ribose 5-phosphate  (intracellular)
   Genes: rpiB
   KEGG R01056

7. D-Ribulose-5-phosphate 3-epimerase, EC 5.1.3.1
   D-xylulose 5-phosphate(2-) <-> D-ribulose 5-phosphate(2-)  (intracellular)
   Genes: rpe or MCAP_RS02965
   KEGG R01529

8. 6-phospho-D-gluconate:NADP+ 2-oxidoreductase (decarboxylating), EC 1.1.1.-, 1.1.1.44
   CO(2) + D-ribulose 5-phosphate(2-) + NADPH <-> 6-phosphonatooxy-D-gluconate + NADP(+)  (intracellular)
   Genes: gnd
   KEGG R01528

9. D-Fructose 6-phosphate:D-glyceraldehyde-3-phosphate glycolaldehyde transferase, EC 2.2.1.1
   D-xylulose 5-phosphate(2-) + D-erythrose 4-phosphate(2-) <-> D-glyceraldehyde 3-phosphate + beta-D-fructofuranose 6-phosphate(2-)  (intracellular)
   Genes: tkt
   KEGG R01067, R01830

10. ATP:D-fructose-6-phosphate 1-phosphotransferase, EC 2.7.1.11
   H(+) + D-fructofuranose 1,6-bisphosphate(4-) + ADP <-> ATP + beta-D-fructofuranose 6-phosphate(2-)  (intracellular)
   Genes: pfkA
   KEGG R00756, R04779

11. alpha-D-Glucose 6-phosphate ketol-isomerase, EC 5.3.1.9
   beta-D-fructofuranose 6-phosphate(2-) <-> alpha-D-glucose 6-phosphate(2-)  (intracellular)
   Genes: MCAP_RS02350
   KEGG R02740

12. alpha-D-Glucose 6-phosphate ketol-isomerase, EC 5.1.3.15, 5.3.1.9
   alpha-D-glucose 6-phosphate(2-) <-> beta-D-glucose 6-phosphate(2-)  (intracellular)
   Genes: MCAP_RS02350
   KEGG R02739

13. D-Fructose-1,6-bisphosphate 1-phosphohydrolase, EC 3.1.3.11
   H2O + D-fructofuranose 1,6-bisphosphate(4-) <-> beta-D-fructofuranose 6-phosphate(2-) + phosphate  (intracellular)
   Genes: pfkA
   KEGG R00762, R04780

14. ADP:D-fructose-6-phosphate 1-phosphotransferase, EC 2.7.1.146
   H(+) + AMP + D-fructofuranose 1,6-bisphosphate(4-) <-> ADP + beta-D-fructofuranose 6-phosphate(2-)  (intracellular)
   Genes: pfkA
   KEGG R05805, R09084

Genes: fba, pfkA, MCAP_RS02350, MCAP_RS02330, deoC, MCAP_RS00530, tkt, rpiB, rpe, MCAP_RS02965, gnd